One subsystem of AGORA2 Lactobacillus brevis DSM 20054, a genome-scale metabolic model of Lactobacillus brevis DSM 20054, version 2.01: 3 reactions and 2 genes.
Reactions are grouped by the subsystem they have in other AGORA2 strains.

- N6-(1,2-Dicarboxyethyl)-AMP ⇌ AMP + Fumarate in the cytoplasm. adenylsuccinate lyase (EC 4.3.2.2), encoded by FC61_RS08715 or FC61_RS08715.
- (S)-2-[5-Amino-1-(5-phospho-D-ribosyl)imidazole-4-carboxamido]succinate ⇌ 5-Amino-1-(5-Phospho-D-ribosyl)imidazole-4-carboxamide + Fumarate in the cytoplasm. adenylosuccinate lyase (EC 4.3.2.2), encoded by FC61_RS08715.
- 5-Amino-4-imidazolecarboxyamide + 5-Phospho-alpha-D-ribose 1-diphosphate → 5-Amino-1-(5-Phospho-D-ribosyl)imidazole-4-carboxamide + H+ + Diphosphate in the cytoplasm. 1-(5-Phosphoribosyl)-5-amino-4-imidazolecarboxamide:pyrophosphate phosphoribosyltransferase, encoded by FC61_RS01245.

Subsystem: Purine synthesis